Pathway: Metabolic pathways - Paenarthrobacter ilicis
KEGG pathway pil01100
Organism: Paenarthrobacter ilicis (Prokaryotes > Bacteria > Actinomycetota > Paenarthrobacter)
The steps and any description are KEGG's general ones. This genome's genes are matched to them by orthology.
Only part of this genome's gene assignments is listed here.
Class: Pathway map

## De novo purine biosynthesis, PRPP + glutamine => IMP (module M00048, complete in this genome)
(1) 5-Phospho-alpha-D-ribose 1-diphosphate + L-Glutamine <=> 5-Phosphoribosylamine. 5-Phosphoribosylamine + Diphosphate + L-Glutamate <=> L-Glutamine + 5-Phospho-alpha-D-ribose 1-diphosphate + H2O (R01072, EC 2.4.2.14). Catalysed by amidophosphoribosyltransferase: purF (GMCHHGAN_003159).
(2) 5-Phosphoribosylamine <=> 5'-Phosphoribosylglycinamide. Reaction R04144.
(3) 5'-Phosphoribosylglycinamide <=> 5'-Phosphoribosyl-N-formylglycinamide. Reaction R04325 or R06974.
(4) 5'-Phosphoribosyl-N-formylglycinamide <=> 2-(Formamido)-N1-(5'-phosphoribosyl)acetamidine. ATP + 5'-Phosphoribosyl-N-formylglycinamide + L-Glutamine + H2O <=> ADP + Orthophosphate + 2-(Formamido)-N1-(5'-phosphoribosyl)acetamidine + L-Glutamate (R04463, EC 6.3.5.3). Catalysed by phosphoribosylformylglycinamidine synthase subunit PurL: purL (GMCHHGAN_000540).
(5) 2-(Formamido)-N1-(5'-phosphoribosyl)acetamidine <=> Aminoimidazole ribotide. ATP + 2-(Formamido)-N1-(5'-phosphoribosyl)acetamidine <=> ADP + Orthophosphate + Aminoimidazole ribotide (R04208, EC 6.3.3.1). Catalysed by phosphoribosylformylglycinamidine cyclo-ligase: purM (GMCHHGAN_003160).
(6) Aminoimidazole ribotide <=> 5-Carboxyamino-1-(5-phospho-D-ribosyl)imidazole. Reaction R07404.
(7) 5-Carboxyamino-1-(5-phospho-D-ribosyl)imidazole <=> 1-(5-Phospho-D-ribosyl)-5-amino-4-imidazolecarboxylate. Reaction R07405.
(8) 1-(5-Phospho-D-ribosyl)-5-amino-4-imidazolecarboxylate <=> 1-(5'-Phosphoribosyl)-5-amino-4-(N-succinocarboxamide)-imidazole. Reaction R04591.
(9) 1-(5'-Phosphoribosyl)-5-amino-4-(N-succinocarboxamide)-imidazole <=> 1-(5'-Phosphoribosyl)-5-amino-4-imidazolecarboxamide. 1-(5'-Phosphoribosyl)-5-amino-4-(N-succinocarboxamide)-imidazole <=> Fumarate + 1-(5'-Phosphoribosyl)-5-amino-4-imidazolecarboxamide (R04559, EC 4.3.2.2). Catalysed by adenylosuccinate lyase: purB (GMCHHGAN_003498).
(10) 1-(5'-Phosphoribosyl)-5-amino-4-imidazolecarboxamide <=> 1-(5'-Phosphoribosyl)-5-formamido-4-imidazolecarboxamide. 10-Formyltetrahydrofolate + 1-(5'-Phosphoribosyl)-5-amino-4-imidazolecarboxamide <=> Tetrahydrofolate + 1-(5'-Phosphoribosyl)-5-formamido-4-imidazolecarboxamide (R04560, EC 2.1.2.3). Catalysed by phosphoribosylaminoimidazolecarboxamide formyltransferase / IMP cyclohydrolase: purH (GMCHHGAN_001022).
(11) 1-(5'-Phosphoribosyl)-5-formamido-4-imidazolecarboxamide <=> IMP. IMP + H2O <=> 1-(5'-Phosphoribosyl)-5-formamido-4-imidazolecarboxamide (R01127, EC 3.5.4.10). Catalysed by phosphoribosylaminoimidazolecarboxamide formyltransferase / IMP cyclohydrolase: purH.

## UDP-GlcNAc biosynthesis, prokaryotes, Fru-6P => UDP-GlcNAc (module M00909, complete in this genome)
(1) D-Fructose 6-phosphate <=> D-Glucosamine 6-phosphate. L-Glutamine + D-Fructose 6-phosphate <=> L-Glutamate + D-Glucosamine 6-phosphate (R00768, EC 2.6.1.16). Catalysed by glutamine---fructose-6-phosphate transaminase (isomerizing): glmS (GMCHHGAN_002643).
(2) D-Glucosamine 6-phosphate <=> alpha-D-Glucosamine 1-phosphate. Reaction R02060.
(3) alpha-D-Glucosamine 1-phosphate <=> N-Acetyl-alpha-D-glucosamine 1-phosphate. Acetyl-CoA + alpha-D-Glucosamine 1-phosphate <=> CoA + N-Acetyl-alpha-D-glucosamine 1-phosphate (R05332, EC 2.3.1.157). Catalysed by bifunctional UDP-N-acetylglucosamine pyrophosphorylase / glucosamine-1-phosphate N-acetyltransferase: glmU (GMCHHGAN_001152).
(4) N-Acetyl-alpha-D-glucosamine 1-phosphate <=> UDP-N-acetyl-alpha-D-glucosamine. UTP + N-Acetyl-alpha-D-glucosamine 1-phosphate <=> Diphosphate + UDP-N-acetyl-alpha-D-glucosamine (R00416, EC 2.7.7.23). Catalysed by bifunctional UDP-N-acetylglucosamine pyrophosphorylase / glucosamine-1-phosphate N-acetyltransferase: glmU.

## Pentose phosphate pathway, oxidative phase, glucose-6P => ribulose-5P (module M00006, partly present)
(1) beta-D-Glucose 6-phosphate <=> D-Glucono-1,5-lactone 6-phosphate. beta-D-Glucose 6-phosphate + NADP+ <=> D-Glucono-1,5-lactone 6-phosphate + NADPH + H+ (R02736, EC 1.1.1.363, 1.1.1.49). Catalysed by glucose-6-phosphate 1-dehydrogenase: zwf (GMCHHGAN_001858). Alternatively: beta-D-Glucose 6-phosphate + NAD+ <=> D-Glucono-1,5-lactone 6-phosphate + NADH + H+ (R10907, EC 1.1.1.363). Catalysed by glucose-6-phosphate 1-dehydrogenase: zwf.
(2) D-Glucono-1,5-lactone 6-phosphate <=> 6-Phospho-D-gluconate. Reaction R02035.
(3) 6-Phospho-D-gluconate <=> D-Ribulose 5-phosphate. 6-Phospho-D-gluconate + NADP+ <=> D-Ribulose 5-phosphate + CO2 + NADPH + H+ (R01528, EC 1.1.1.44). Catalysed by 6-phosphogluconate dehydrogenase: gnd (GMCHHGAN_000003). Alternatively: 6-Phospho-D-gluconate + NAD+ <=> D-Ribulose 5-phosphate + CO2 + NADH + H+ (R10221, EC 1.1.1.343). Catalysed by 6-phosphogluconate dehydrogenase: gnd.

## Ornithine-ammonia cycle (module M00978, partly present)
(1) Ammonia <=> L-Glutamine. ATP + L-Glutamate + Ammonia <=> ADP + Orthophosphate + L-Glutamine (R00253, EC 6.3.1.2). Catalysed by glutamine synthetase: glnA (GMCHHGAN_001514).
(2) L-Glutamine <=> Carbamoyl phosphate. 2 ATP + L-Glutamine + HCO3- + H2O <=> 2 ADP + Orthophosphate + L-Glutamate + Carbamoyl phosphate (R00575, EC 6.3.5.5). Catalysed by carbamoyl-phosphate synthase large subunit: carB (GMCHHGAN_002021); carbamoyl-phosphate synthase small subunit: carA (GMCHHGAN_002022).
(3) Carbamoyl phosphate <=> L-Citrulline. Carbamoyl phosphate + L-Ornithine <=> Orthophosphate + L-Citrulline (R01398, EC 2.1.3.3). Catalysed by ornithine carbamoyltransferase: argF (GMCHHGAN_001420).
(4) L-Citrulline <=> N-(L-Arginino)succinate. Reaction R01954.
(5) N-(L-Arginino)succinate <=> L-Arginine. N-(L-Arginino)succinate <=> Fumarate + L-Arginine (R01086, EC 4.3.2.1). Catalysed by argininosuccinate lyase: argH (GMCHHGAN_001423).
(6) L-Arginine <=> CO2 + Ammonia. Reaction R13308.

## Methionine degradation (module M00035, partly present)
(1) L-Methionine <=> S-Adenosyl-L-methionine. Orthophosphate + Diphosphate + S-Adenosyl-L-methionine <=> ATP + L-Methionine + H2O (R00177, EC 2.5.1.6). Catalysed by S-adenosylmethionine synthetase: metK (GMCHHGAN_002015).
(2) S-Adenosyl-L-methionine <=> S-Adenosyl-L-homocysteine. Reaction R04858.
(3) S-Adenosyl-L-homocysteine <=> L-Homocysteine. S-Adenosyl-L-homocysteine + H2O <=> Adenosine + L-Homocysteine (R00192, EC 3.13.2.1). Catalysed by adenosylhomocysteinase: ahcY (GMCHHGAN_001130).
(4) L-Serine + L-Homocysteine <=> L-Cystathionine. L-Serine + L-Homocysteine <=> L-Cystathionine + H2O (R01290, EC 4.2.1.22). Catalysed by cystathionine beta-synthase: GMCHHGAN_002783.

## UDP-Glc biosynthesis, Glc => UDP-Glc (module M00549, partly present)
(1) alpha-D-Glucose <=> alpha-D-Glucose 6-phosphate. Polyphosphate + alpha-D-Glucose <=> Polyphosphate + alpha-D-Glucose 6-phosphate (R02189, EC 2.7.1.63). Catalysed by polyphosphate glucokinase: ppgK (GMCHHGAN_001510).
(2) alpha-D-Glucose 6-phosphate <=> D-Glucose 1-phosphate. D-Glucose 1-phosphate <=> alpha-D-Glucose 6-phosphate (R00959, EC 5.4.2.2). Catalysed by phosphoglucomutase: pgm (GMCHHGAN_000080).
(3) D-Glucose 1-phosphate <=> UDP-glucose. Reaction R00289.

## Further reactions
Pyruvate <=> Oxaloacetate. ATP + Pyruvate + HCO3- <=> ADP + Orthophosphate + Oxaloacetate (R00344, EC 6.4.1.1). Catalysed by pyruvate carboxylase: GMCHHGAN_001468.
Succinate <=> Succinyl-CoA. ATP + Succinate + CoA <=> ADP + Orthophosphate + Succinyl-CoA (R00405, EC 6.2.1.5). Catalysed by succinyl-CoA synthetase alpha subunit: sucD (GMCHHGAN_000908); succinyl-CoA synthetase beta subunit: sucC (GMCHHGAN_000907).
2-Oxoglutarate <=> L-Glutamate. L-Glutamate + NADP+ + H2O <=> 2-Oxoglutarate + Ammonia + NADPH + H+ (R00248, EC 1.4.1.13, 1.4.1.4). Catalysed by glutamate dehydrogenase (NADP+): gdhA (GMCHHGAN_002977); glutamate synthase (NADPH) large chain: gltB (GMCHHGAN_001661).
3-Phospho-D-glyceroyl phosphate <=> D-Glyceraldehyde 3-phosphate. D-Glyceraldehyde 3-phosphate + Orthophosphate + NAD+ <=> 3-Phospho-D-glyceroyl phosphate + NADH + H+ (R01061, EC 1.2.1.12). Catalysed by glyceraldehyde 3-phosphate dehydrogenase (phosphorylating): gap (GMCHHGAN_001851).
D-Glyceraldehyde 3-phosphate <=> Glycerone phosphate (R01015, EC 5.3.1.1). Catalysed by triosephosphate isomerase (TIM): tpiA (GMCHHGAN_001853).
D-Fructose 1,6-bisphosphate <=> D-Fructose 6-phosphate. D-Fructose 1,6-bisphosphate + H2O <=> D-Fructose 6-phosphate + Orthophosphate (R00762, EC 3.1.3.11). Catalysed by fructose-1,6-bisphosphatase II: glpX (GMCHHGAN_001116).
Pyruvate <=> (S)-2-Acetolactate. (S)-2-Acetolactate + CO2 <=> 2 Pyruvate (R00226, EC 2.2.1.6). Catalysed by acetolactate synthase I/III small subunit: ilvN (GMCHHGAN_002243).
2-Oxobutanoate <=> (S)-2-Aceto-2-hydroxybutanoate. Pyruvate + 2-Oxobutanoate <=> (S)-2-Aceto-2-hydroxybutanoate + CO2 (R08648, EC 2.2.1.6). Catalysed by acetolactate synthase I/III small subunit: ilvN.
Phosphoenolpyruvate <=> Pyruvate. ATP + Pyruvate <=> ADP + Phosphoenolpyruvate (R00200, EC 2.7.1.40). Catalysed by pyruvate kinase: pyk (GMCHHGAN_001663).
L-Histidinol phosphate <=> L-Histidinol. L-Histidinol phosphate + H2O <=> L-Histidinol + Orthophosphate (R03013, EC 3.1.3.15). Catalysed by histidinol-phosphatase: hisN (GMCHHGAN_002375).
L-Glutamate <=> L-Glutamyl-tRNA(Glu). tRNA(Glu) + L-Glutamate + ATP <=> L-Glutamyl-tRNA(Glu) + Diphosphate + AMP (R05578, EC 6.1.1.17). Catalysed by glutamyl-tRNA synthetase: gltX (GMCHHGAN_002229), gluQRS (GMCHHGAN_003420).
5-Aminolevulinate <=> Porphobilinogen. 2 5-Aminolevulinate <=> Porphobilinogen + 2 H2O (R00036, EC 4.2.1.24). Catalysed by porphobilinogen synthase: hemB (GMCHHGAN_002477).
Uroporphyrinogen III <=> Coproporphyrinogen III. Uroporphyrinogen III <=> Coproporphyrinogen III + 4 CO2 (R03197, EC 4.1.1.37). Catalysed by uroporphyrinogen decarboxylase: hemE (GMCHHGAN_002483).
Glycine <=> Ammonia. Glycine + Tetrahydrofolate + NAD+ <=> 5,10-Methylenetetrahydrofolate + Ammonia + CO2 + NADH + H+ (R01221, EC 1.4.1.27). Catalysed by dihydrolipoyl dehydrogenase: lpdA (GMCHHGAN_001576).
Thiamin monophosphate <=> Thiamin diphosphate. ATP + Thiamin monophosphate <=> ADP + Thiamin diphosphate (R00617, EC 2.7.4.16). Catalysed by thiamine-monophosphate kinase: thiL (GMCHHGAN_002214).
4-Phospho-L-aspartate <=> L-Aspartate 4-semialdehyde. L-Aspartate 4-semialdehyde + Orthophosphate + NADP+ <=> 4-Phospho-L-aspartate + NADPH + H+ (R02291, EC 1.2.1.11). Catalysed by aspartate-semialdehyde dehydrogenase: asd (GMCHHGAN_002727).
(2S,4S)-4-Hydroxy-2,3,4,5-tetrahydrodipicolinate <=> 2,3,4,5-Tetrahydrodipicolinate. 2,3,4,5-Tetrahydrodipicolinate + NAD+ + H2O <=> (2S,4S)-4-Hydroxy-2,3,4,5-tetrahydrodipicolinate + NADH + H+ (R04198, EC 1.17.1.8). Catalysed by 4-hydroxy-tetrahydrodipicolinate reductase: dapB (GMCHHGAN_001366).
(2S,4S)-4-Hydroxy-2,3,4,5-tetrahydrodipicolinate <=> 2,3,4,5-Tetrahydrodipicolinate. 2,3,4,5-Tetrahydrodipicolinate + NADP+ + H2O <=> (2S,4S)-4-Hydroxy-2,3,4,5-tetrahydrodipicolinate + NADPH + H+ (R04199, EC 1.17.1.8). Catalysed by 4-hydroxy-tetrahydrodipicolinate reductase: dapB.
D-Xylulose <=> D-Xylulose 5-phosphate. ATP + D-Xylulose <=> ADP + D-Xylulose 5-phosphate (R01639, EC 2.7.1.17). Catalysed by xylulokinase: xylB (GMCHHGAN_003324).
2,3,4,5-Tetrahydrodipicolinate <=> N-Succinyl-2-L-amino-6-oxoheptanedioate. Succinyl-CoA + 2,3,4,5-Tetrahydrodipicolinate + H2O <=> CoA + N-Succinyl-2-L-amino-6-oxoheptanedioate (R04365, EC 2.3.1.117). Catalysed by 2,3,4,5-tetrahydropyridine-2,6-dicarboxylate N-succinyltransferase: dapD (GMCHHGAN_002541).
(2S,3R)-3-Hydroxybutane-1,2,3-tricarboxylate <=> Succinate. (2S,3R)-3-Hydroxybutane-1,2,3-tricarboxylate <=> Pyruvate + Succinate (R00409, EC 4.1.3.30). Catalysed by isocitrate/methylisocitrate lyase: aceA (GMCHHGAN_000611); methylisocitrate lyase: prpB (GMCHHGAN_001445).
Enzyme N6-(dihydrolipoyl)lysine <=> Enzyme N6-(lipoyl)lysine. Enzyme N6-(dihydrolipoyl)lysine + NAD+ <=> Enzyme N6-(lipoyl)lysine + NADH + H+ (R07618, EC 1.8.1.4). Catalysed by dihydrolipoyl dehydrogenase: lpdA.
2-C-Methyl-D-erythritol 2,4-cyclodiphosphate <=> 1-Hydroxy-2-methyl-2-butenyl 4-diphosphate. 2-C-Methyl-D-erythritol 2,4-cyclodiphosphate + 2 Reduced ferredoxin <=> 1-Hydroxy-2-methyl-2-butenyl 4-diphosphate + H2O + 2 Oxidized ferredoxin (R08689, EC 1.17.7.1). Catalysed by (E)-4-hydroxy-3-methylbut-2-enyl-diphosphate synthase: ispG (GMCHHGAN_001332).
2-C-Methyl-D-erythritol 2,4-cyclodiphosphate <=> 1-Hydroxy-2-methyl-2-butenyl 4-diphosphate. 1-Hydroxy-2-methyl-2-butenyl 4-diphosphate + H2O + Oxidized flavodoxin <=> 2-C-Methyl-D-erythritol 2,4-cyclodiphosphate + Reduced flavodoxin (R10859, EC 1.17.7.3). Catalysed by (E)-4-hydroxy-3-methylbut-2-enyl-diphosphate synthase: ispG.
N-Acetyl-L-glutamate <=> N-Acetyl-L-glutamate 5-phosphate. ATP + N-Acetyl-L-glutamate <=> ADP + N-Acetyl-L-glutamate 5-phosphate (R02649, EC 2.7.2.8). Catalysed by acetylglutamate kinase: argB (GMCHHGAN_001418).
N-Acetyl-L-glutamate 5-phosphate <=> N-Acetyl-L-glutamate 5-semialdehyde. N-Acetyl-L-glutamate 5-semialdehyde + Orthophosphate + NADP+ <=> N-Acetyl-L-glutamate 5-phosphate + NADPH + H+ (R03443, EC 1.2.1.38). Catalysed by N-acetyl-gamma-glutamyl-phosphate reductase: argC (GMCHHGAN_001416).
2-Dehydro-3-deoxy-D-arabino-heptonate 7-phosphate <=> 3-Dehydroquinate. 2-Dehydro-3-deoxy-D-arabino-heptonate 7-phosphate <=> 3-Dehydroquinate + Orthophosphate (R03083, EC 4.2.3.4). Catalysed by 3-dehydroquinate synthase: aroB (GMCHHGAN_002031).
2-Oxo-3-hydroxy-4-phosphobutanoate <=> O-Phospho-4-hydroxy-L-threonine. O-Phospho-4-hydroxy-L-threonine + 2-Oxoglutarate <=> 2-Oxo-3-hydroxy-4-phosphobutanoate + L-Glutamate (R05085, EC 2.6.1.52). Catalysed by phosphoserine aminotransferase: serC (GMCHHGAN_000879).
Orotate + 5-Phospho-alpha-D-ribose 1-diphosphate <=> Orotidine 5'-phosphate. Orotidine 5'-phosphate + Diphosphate <=> Orotate + 5-Phospho-alpha-D-ribose 1-diphosphate (R01870, EC 2.4.2.10). Catalysed by orotate phosphoribosyltransferase: pyrE (GMCHHGAN_000476).
Isocitrate <=> Glyoxylate. Isocitrate <=> Succinate + Glyoxylate (R00479, EC 4.1.3.1). Catalysed by isocitrate/methylisocitrate lyase: aceA.
L-Serine <=> O-Acetyl-L-serine. L-Serine + Acetyl-CoA <=> O-Acetyl-L-serine + CoA (R00586, EC 2.3.1.30). Catalysed by serine O-acetyltransferase: epsC (GMCHHGAN_002153).
Pantothenate <=> D-4'-Phosphopantothenate. ATP + Pantothenate <=> ADP + D-4'-Phosphopantothenate (R03018, EC 2.7.1.33). Catalysed by type I pantothenate kinase: coaA (GMCHHGAN_002644).
dTDP-glucose <=> dTDP-4-oxo-6-deoxy-D-glucose. dTDP-glucose <=> dTDP-4-oxo-6-deoxy-D-glucose + H2O (R06513, EC 4.2.1.46). Catalysed by dTDP-glucose 4,6-dehydratase: rfbB (GMCHHGAN_001926).
GDP-mannose <=> GDP-4-dehydro-6-deoxy-D-mannose. GDP-mannose <=> GDP-4-dehydro-6-deoxy-D-mannose + H2O (R00888, EC 4.2.1.47). Catalysed by GDPmannose 4,6-dehydratase: gmd (GMCHHGAN_003653).
N6-(1,2-Dicarboxyethyl)-AMP <=> AMP. N6-(1,2-Dicarboxyethyl)-AMP <=> Fumarate + AMP (R01083, EC 4.3.2.2). Catalysed by adenylosuccinate lyase: purB.
Xanthosine 5'-phosphate <=> GMP. ATP + Xanthosine 5'-phosphate + Ammonia <=> AMP + Diphosphate + GMP (R01230, EC 6.3.5.2). Catalysed by GMP synthase (glutamine-hydrolysing): guaA (GMCHHGAN_002605).
Xanthosine 5'-phosphate <=> GMP. ATP + Xanthosine 5'-phosphate + L-Glutamine + H2O <=> AMP + Diphosphate + GMP + L-Glutamate (R01231, EC 6.3.5.2). Catalysed by GMP synthase (glutamine-hydrolysing): guaA.
Sulfate <=> Adenylyl sulfate. ATP + Sulfate <=> Diphosphate + Adenylyl sulfate (R00529, EC 2.7.7.4). Catalysed by sulfate adenylyltransferase subunit 2: cysD (GMCHHGAN_002830).
(R)-2-Methylmalate <=> 2-Methylmaleate. (R)-2-Methylmalate <=> 2-Methylmaleate + H2O (R03896, EC 4.2.1.35). Catalysed by 3-isopropylmalate/(R)-2-methylmalate dehydratase small subunit: leuD (GMCHHGAN_002220).
2-Methylmaleate <=> D-erythro-3-Methylmalate. 2-Methylmaleate + H2O <=> D-erythro-3-Methylmalate (R03898, EC 4.2.1.35). Catalysed by 3-isopropylmalate/(R)-2-methylmalate dehydratase small subunit: leuD.
Dihydrolipoylprotein <=> Lipoylprotein. Dihydrolipoylprotein + NAD+ <=> Lipoylprotein + NADH + H+ (R03815, EC 1.8.1.4). Catalysed by dihydrolipoyl dehydrogenase: lpdA.
UDP-alpha-D-galactose <=> UDP-glucose. UDP-glucose <=> UDP-alpha-D-galactose (R00291, EC 5.1.3.2). Catalysed by UDP-glucose 4-epimerase: galE (GMCHHGAN_002545).
3-Phosphonooxypyruvate <=> O-Phospho-L-serine. O-Phospho-L-serine + 2-Oxoglutarate <=> 3-Phosphonooxypyruvate + L-Glutamate (R04173, EC 2.6.1.52). Catalysed by phosphoserine aminotransferase: serC.
alpha-Isopropylmalate <=> 2-Isopropylmaleate + H2O (R03968, EC 4.2.1.33). Catalysed by 3-isopropylmalate/(R)-2-methylmalate dehydratase small subunit: leuD.
(2R,3S)-3-Isopropylmalate <=> 2-Isopropylmaleate + H2O (R04001, EC 4.2.1.33). Catalysed by 3-isopropylmalate/(R)-2-methylmalate dehydratase small subunit: leuD.
D-Glucose 1-phosphate <=> D-Glucose 6-phosphate (R08639, EC 5.4.2.2). Catalysed by phosphoglucomutase: pgm.
D-Ribose 5-phosphate + D-Glyceraldehyde 3-phosphate + L-Glutamine <=> Pyridoxal phosphate. D-Ribose 5-phosphate + D-Glyceraldehyde 3-phosphate + L-Glutamine <=> Pyridoxal phosphate + L-Glutamate + 3 H2O + Orthophosphate (R10089, EC 4.3.3.6). Catalysed by pyridoxal 5'-phosphate synthase pdxS subunit: pdxS (GMCHHGAN_002062).
2-Oxoadipate <=> Glutaryl-CoA. 2-Oxoadipate + CoA + NAD+ <=> Glutaryl-CoA + CO2 + NADH + H+ (R01933, EC 1.2.1.-). Catalysed by dihydrolipoyl dehydrogenase: lpdA.
Fumarate <=> L-Aspartate. L-Aspartate <=> Fumarate + Ammonia (R00490, EC 4.3.1.1). Catalysed by aspartate ammonia-lyase: aspA (GMCHHGAN_003405).
L-Glutamate <=> L-Glutamine. L-Glutamine + H2O <=> L-Glutamate + Ammonia (R00256, EC 6.3.5.5). Catalysed by carbamoyl-phosphate synthase large subunit: carB; carbamoyl-phosphate synthase small subunit: carA.
2-Oxoglutarate <=> L-Glutamate. 2 L-Glutamate + NADP+ <=> L-Glutamine + 2-Oxoglutarate + NADPH + H+ (R00114, EC 1.4.1.13). Catalysed by glutamate synthase (NADPH) large chain: gltB.
Pyruvate <=> Acetyl-CoA. Pyruvate + CoA + NAD+ <=> Acetyl-CoA + CO2 + NADH + H+ (R00209, EC 1.2.1.104). Catalysed by dihydrolipoyl dehydrogenase: lpdA.
Phosphoenolpyruvate <=> Pyruvate. Nucleoside triphosphate + Pyruvate <=> NDP + Phosphoenolpyruvate (R02320, EC 2.7.1.40). Catalysed by pyruvate kinase: pyk.
2-Oxoglutarate <=> Succinyl-CoA. 2-Oxoglutarate + CoA + NAD+ <=> Succinyl-CoA + CO2 + NADH + H+ (R08549, EC 1.2.1.105). Catalysed by dihydrolipoyl dehydrogenase: lpdA.
Itaconate <=> Itaconyl-CoA. ATP + Itaconate + CoA <=> ADP + Orthophosphate + Itaconyl-CoA (R02404, EC 6.2.1.5). Catalysed by succinyl-CoA synthetase alpha subunit: sucD; succinyl-CoA synthetase beta subunit: sucC.
2-Deoxy-5-keto-D-gluconic acid 6-phosphate <=> 2-Deoxy-5-keto-D-gluconic acid. 2-Deoxy-5-keto-D-gluconic acid + ATP <=> 2-Deoxy-5-keto-D-gluconic acid 6-phosphate + ADP (R05661, EC 2.7.1.92). Catalysed by 5-dehydro-2-deoxygluconokinase: iolC (GMCHHGAN_000913).
GDP <=> GTP. GTP + Pyruvate <=> GDP + Phosphoenolpyruvate (R00430, EC 2.7.1.40). Catalysed by pyruvate kinase: pyk.
Guanine <=> GMP. GMP + Diphosphate <=> Guanine + 5-Phospho-alpha-D-ribose 1-diphosphate (R01229, EC 2.4.2.8). Catalysed by hypoxanthine phosphoribosyltransferase: hpt (GMCHHGAN_000109).
Xanthine <=> Xanthosine 5'-phosphate. Xanthosine 5'-phosphate + Diphosphate <=> Xanthine + 5-Phospho-alpha-D-ribose 1-diphosphate (R02142, EC 2.4.2.8). Catalysed by hypoxanthine phosphoribosyltransferase: hpt.
dATP <=> dADP. dATP + Pyruvate <=> dADP + Phosphoenolpyruvate (R01138, EC 2.7.1.40). Catalysed by pyruvate kinase: pyk.
Hypoxanthine <=> Adenine. Adenine + H2O <=> Hypoxanthine + Ammonia (R01244, EC 3.5.4.2). Catalysed by adenine deaminase: GMCHHGAN_000972.
IMP <=> Hypoxanthine. IMP + Diphosphate <=> Hypoxanthine + 5-Phospho-alpha-D-ribose 1-diphosphate (R01132, EC 2.4.2.8). Catalysed by hypoxanthine phosphoribosyltransferase: hpt.
beta-D-Glucose <=> beta-D-Glucose 6-phosphate. Polyphosphate + beta-D-Glucose <=> Polyphosphate + beta-D-Glucose 6-phosphate (R02187, EC 2.7.1.63). Catalysed by polyphosphate glucokinase: ppgK.
dCTP <=> dUTP. dCTP + H2O <=> dUTP + Ammonia (R02325, EC 3.5.4.13). Catalysed by dCTP deaminase: dcd (GMCHHGAN_003304).
Cadaverine <=> 5-Aminopentanal. Cadaverine + H2O + Oxygen <=> 5-Aminopentanal + Ammonia + Hydrogen peroxide (R06740, EC 1.4.3.21). Catalysed by primary-amine oxidase: GMCHHGAN_003241.
L-Serine <=> L-Cysteine. L-Serine + Hydrogen sulfide <=> L-Cysteine + H2O (R00891, EC 4.2.1.22). Catalysed by cystathionine beta-synthase: GMCHHGAN_002783.
Uroporphyrinogen I <=> Coproporphyrinogen I. Uroporphyrinogen I <=> Coproporphyrinogen I + 4 CO2 (R04972, EC 4.1.1.37). Catalysed by uroporphyrinogen decarboxylase: hemE.
alpha-D-Ribose 1-phosphate <=> D-Ribose 5-phosphate (R01057, EC 5.4.2.2). Catalysed by phosphoglucomutase: pgm.
L-Homocysteine <=> L-Methionine. S-Methyl-L-methionine + L-Homocysteine <=> 2 L-Methionine (R11063, EC 2.1.1.10). Catalysed by homocysteine S-methyltransferase: mmuM (GMCHHGAN_002828).
dGDP <=> dGTP. dGTP + Pyruvate <=> dGDP + Phosphoenolpyruvate (R01858, EC 2.7.1.40). Catalysed by pyruvate kinase: pyk.
Urea <=> HCO3-. Urea + 2 H2O <=> HCO3- + 2 Ammonia (R13420, EC 3.5.1.5). Catalysed by urease subunit alpha: ureC (GMCHHGAN_000174).
Tyramine <=> 4-Hydroxyphenylacetaldehyde. Tyramine + H2O + Oxygen <=> 4-Hydroxyphenylacetaldehyde + Ammonia + Hydrogen peroxide (R02382, EC 1.4.3.21). Catalysed by primary-amine oxidase: GMCHHGAN_003241.
1,3-Diaminopropane <=> 3-Aminopropanal. 1,3-Diaminopropane + Oxygen + H2O <=> 3-Aminopropanal + Ammonia + Hydrogen peroxide (R03139, EC 1.4.3.21). Catalysed by primary-amine oxidase: GMCHHGAN_003241.
Formaldehyde <=> Formate. Formaldehyde + NAD+ + H2O <=> Formate + NADH + H+ (R00604, EC 1.2.1.46). Catalysed by glutathione-independent formaldehyde dehydrogenase: fdhA (GMCHHGAN_000424).
Dopamine <=> 3,4-Dihydroxyphenylacetaldehyde. Dopamine + H2O + Oxygen <=> 3,4-Dihydroxyphenylacetaldehyde + Ammonia + Hydrogen peroxide (R04300, EC 1.4.3.21). Catalysed by primary-amine oxidase: GMCHHGAN_003241.
N-Methylputrescine <=> 1-Methylpyrrolinium. N-Methylputrescine + Oxygen + H+ <=> 1-Methylpyrrolinium + Hydrogen peroxide + Ammonia (R04027, EC 1.4.3.21). Catalysed by primary-amine oxidase: GMCHHGAN_003241.
Pantetheine <=> Pantetheine 4'-phosphate. ATP + Pantetheine <=> ADP + Pantetheine 4'-phosphate (R02971, EC 2.7.1.33). Catalysed by type I pantothenate kinase: coaA.
Carbamate <=> Carbamoyl phosphate. ATP + Carbamate <=> ADP + Carbamoyl phosphate (R01395, EC 6.3.5.5). Catalysed by carbamoyl-phosphate synthase large subunit: carB; carbamoyl-phosphate synthase small subunit: carA.
Aminoacetone <=> Methylglyoxal. Aminoacetone + H2O + Oxygen <=> Methylglyoxal + Ammonia + Hydrogen peroxide (R02529, EC 1.4.3.21). Catalysed by primary-amine oxidase: GMCHHGAN_003241.
Glutaminyl-tRNA <=> L-Glutamyl-tRNA(Gln). Glutaminyl-tRNA + L-Glutamate + Orthophosphate + ADP <=> L-Glutamyl-tRNA(Gln) + L-Glutamine + ATP + H2O (R03905, EC 6.3.5.7). Catalysed by aspartyl-tRNA(Asn)/glutamyl-tRNA(Gln) amidotransferase subunit B: gatB (GMCHHGAN_001238).

## Other genes on the map
atpE (GMCHHGAN_002326): F-type H+-transporting ATPase subunit c [K02110]
atpA (GMCHHGAN_002323): F-type H+/Na+-transporting ATPase subunit alpha [K02111; EC 7.1.2.2, 7.2.2.1]
atpD (GMCHHGAN_002321): F-type H+/Na+-transporting ATPase subunit beta [K02112; EC 7.1.2.2, 7.2.2.1]

## Modules complete in this genome
De novo purine biosynthesis, PRPP + glutamine => IMP (M00048)
Adenine ribonucleotide biosynthesis, IMP => ADP,ATP (M00049)
Isoleucine biosynthesis, threonine => 2-oxobutanoate => isoleucine (M00570)
F-type ATPase, prokaryotes and chloroplasts (M00157)
UDP-GlcNAc biosynthesis, prokaryotes, Fru-6P => UDP-GlcNAc (M00909)
UDP-MurNAc biosynthesis, Fru-6P => UDP-MurNAc (M00995)
UDP-Galf biosynthesis, UDP-Glc => UDP-Galf (M01004)
